NADH to cytochrome bd oxidase electron transfer I in an organism or community that the file does not name
Subsystem of L_lactis_NZ9000 (DriesClose/Validation-PaRMMoSaHN), a genome-scale metabolic model of an organism or community that the file does not name. It holds 15 reactions and 6 genes.

1. quinone reductase, EC 7.1.1.2, 1.6.5.3
   H+ + NADH + Menaquinone 7 → NAD + mql7  (cytosol)
   Genes: KDHFCO_00385 or KDHFCO_01890

2. NADH:ubiquinone oxidoreductase, EC 7.1.1.2, 1.6.5.3
   H+ + NADH + Q → NAD + QH2  (cytosol)
   Genes: KDHFCO_01890 or KDHFCO_09010 or KDHFCO_09015

3. cytochrome oxidase bd (ubiquinol-8: 2 protons) (periplasm), EC 7.1.1.7, 1.10.3.14
   2 H+ [cytosol] + 0.5 O2 [cytosol] + Ubiquinol-8 [cytosol] → H2O [cytosol] + 2 H+ [extracellular space] + Ubiquinone-8 [cytosol]
   Genes: KDHFCO_09640 and KDHFCO_09645

4. NADH dehydrogenase (ubiquinone-8 & 3 protons) (periplasm), EC 7.1.1.2, 1.6.5.3
   5 H+ [cytosol] + NADH [cytosol] + Ubiquinone-8 [cytosol] ⇌ NAD [cytosol] + 4 H+ [extracellular space] + Ubiquinol-8 [cytosol]
   Genes: KDHFCO_01890

5. dihydronicotinamide adenine dinucleotide-coenzyme Q reductase, EC 7.1.1.2, 1.6.5.3
   H+ + NADH + Ubiquinone-8 → NAD + Ubiquinol-8  (cytosol)
   Genes: KDHFCO_01890

6. Complex I dehydrogenase, EC 7.1.1.2, 1.6.5.3
   H+ + NADH + Ubiquinone-6 → NAD + Ubiquinol-6  (cytosol)
   Genes: KDHFCO_01890

7. ubiquinol oxidase, EC 7.1.1.7, 1.10.3.14
   4 H+ [cytosol] + O2 [cytosol] + 2 Ubiquinol-8 [cytosol] → 2 H2O [cytosol] + 4 H+ [extracellular space] + 2 Ubiquinone-8 [cytosol]
   Genes: KDHFCO_09640 and KDHFCO_09645

8. NADH dehydrogenase (menaquinone-7 & 4 protons), EC 7.1.1.2, 1.6.5.3
   5 H+ [cytosol] + NADH [cytosol] + Menaquinone 7 [cytosol] → NAD [cytosol] + 4 H+ [extracellular space] + mql7 [cytosol]
   Genes: KDHFCO_01890

9. NADH dehydrogenase (methylmenaquinone-7 & 4 protons), EC 7.1.1.2, 1.6.5.3
   5 H+ [cytosol] + NADH [cytosol] + methylmenaquinone 7 [cytosol] ⇌ NAD [cytosol] + 4 H+ [extracellular space] + methymenaquinol 7 [cytosol]
   Genes: KDHFCO_01890

10. NADH dehydrogenase (menaquinone-8 & 0 protons), EC 7.1.1.2, 1.6.5.3
   H+ + NADH + Menaquinone 8 → NAD + Menaquinol 8  (cytosol)
   Genes: KDHFCO_01890

11. NADH dehydrogenase (menaquinone-8 & 3 protons) (periplasm), EC 7.1.1.2, 1.6.5.3
   NAD [cytosol] + 3 H+ [extracellular space] + Menaquinol 8 [cytosol] → 4 H+ [cytosol] + NADH [cytosol] + Menaquinone 8 [cytosol]
   Genes: KDHFCO_01890

12. NADH dehydrogenase (menaquinone-8 & 2 protons), EC 7.1.1.2, 1.6.5.3
   3 H+ [cytosol] + NADH [cytosol] + Menaquinone 8 [cytosol] → NAD [cytosol] + 2 H+ [extracellular space] + Menaquinol 8 [cytosol]
   Genes: KDHFCO_01890

13. NADH dehydrogenase (demethylmenaquinone-8 & 3 protons) (periplasm), EC 7.1.1.2, 1.6.5.3
   NAD [cytosol] + 3 H+ [extracellular space] + 2-Demethylmenaquinol 8 [cytosol] → 4 H+ [cytosol] + NADH [cytosol] + 2-Demethylmenaquinone 8 [cytosol]
   Genes: KDHFCO_01890

14. quinone reductase, EC 7.1.1.2, 1.6.5.3
   H+ + NADH + 2-Demethylmenaquinone 8 → NAD + 2-Demethylmenaquinol 8  (cytosol)
   Genes: KDHFCO_00385 or KDHFCO_01890

15. NADH dehydrogenase (demethylmenaquinone-8 & 2.8 protons), EC 7.1.1.2, 1.6.5.3
   3.8 H+ [cytosol] + NADH [cytosol] + 2-Demethylmenaquinone 8 [cytosol] → NAD [cytosol] + 2.8 H+ [extracellular space] + 2-Demethylmenaquinol 8 [cytosol]
   Genes: KDHFCO_01890

Genes: KDHFCO_00385, KDHFCO_01890, KDHFCO_09010, KDHFCO_09015, KDHFCO_09640, KDHFCO_09645